Path2Models BMID000000141698: D-Glutamine and D-glutamate metabolism
Organism: Haemophilus influenzae F3031
6 reactions and 10 genes.
The model assigns no subsystems; reactions are grouped by the KEGG pathway of their KEGG reaction, so a group may be only a fragment of its pathway. Arrows are two-way because the pipeline did not curate directions.

1. UDP-N-acetylmuramoyl-L-alanine:D-glutamate ligase(ADP-forming) (MNXR5205_i), EC 6.3.2.9
   H(+) + ADP + phosphate + UDP-N-acetylmuramoyl-L-alanyl-D-glutamate(4-) <-> UDP-N-acetylmuramoyl-L-alaninate(3-) + ATP + D-glutamate  (intracellular)
   Genes: HIBPF11390 or MetaCyc_GJN7_1043_MONOMER

2. glutamate racemase (MNXR31606_i), EC 5.1.1.3
   L-glutamate <-> D-glutamate  (intracellular)
   Genes: HIBPF20600 or MetaCyc_GJN7_1893_MONOMER

3. UDP-N-acetylmuramate:L-alanine ligase (ADP-forming) (MNXR55986_i), EC 6.3.2.8
   H(+) + UDP-N-acetylmuramoyl-L-alaninate(3-) + ADP + phosphate <-> ATP + L-alanine zwitterion + UDP-N-acetyl-alpha-D-muramate  (intracellular)
   Genes: HIBPF11360 or MetaCyc_GJN7_1040_MONOMER

4. L-Glutamine amidohydrolase (MNXR32746_i), EC 1.4.1.13, 1.4.7.1, 3.5.1.2, 3.5.1.38, 4.3.3.6, 6.3.5.4, 6.3.5.5
   H2O + L-glutamine zwitterion <-> NH4(+) + L-glutamate  (intracellular)
   Genes: HIBPF14400

5. L-Glutamate:NADP+ oxidoreductase (deaminating) (MNXR33333_i), EC 1.4.1.13, 1.4.1.2, 1.4.1.3, 1.4.1.4
   H2O + NADP(+) + L-glutamate <-> H(+) + NH4(+) + 2-oxoglutarate + NADPH  (intracellular)
   Genes: HIBPF20200 or HIBPF10190 or MetaCyc_GJN7_1853_MONOMER

6. L-glutamate:NAD+ oxidoreductase (deaminating) (MNXR32818_i), EC 1.4.1.2, 1.4.1.3, 1.4.1.4
   H2O + NAD(+) + L-glutamate <-> H(+) + NADH(2-) + NH4(+) + 2-oxoglutarate  (intracellular)
   Genes: HIBPF20200 or HIBPF10190

Genes: HIBPF20200, HIBPF10190, MetaCyc_GJN7_1853_MONOMER, HIBPF11360, MetaCyc_GJN7_1040_MONOMER, HIBPF11390, MetaCyc_GJN7_1043_MONOMER, HIBPF20600, MetaCyc_GJN7_1893_MONOMER, HIBPF14400